Transport, periplasmatic in Escherichia coli 2866350 (part 1 of 6)
Subsystem of AGORA2 Escherichia coli 2866350, a genome-scale metabolic model of Escherichia coli 2866350, version 2.01. It holds 1158 reactions.

reaction | equation | compartment | EC | gene rule | PMID
1,5-Diaminopentane diffusion extracellular to periplasm | 1,5-Diaminopentane [extracellular space] ⇌ 1,5-Diaminopentane [periplasm] | several | - | - | -
Lysine/Cadaverine antiporter, periplasmatic | 1,5-Diaminopentane [cytosol] + H+ [periplasm] + L-lysine [periplasm] ⇌ 1,5-Diaminopentane [periplasm] + H+ [cytosol] + L-lysine [cytosol] | several | - | - | -
L-lysine reversible transport via proton symport, periplasmatic | H+ [periplasm] + L-lysine [periplasm] ⇌ H+ [cytosol] + L-lysine [cytosol] | several | - | - | -
L-lysine transport out via proton antiport (cytoplasm to extracellular), periplasmatic | H+ [periplasm] + L-lysine [cytosol] → H+ [cytosol] + L-lysine [periplasm] | several | - | - | -
L-lysine diffusion extracellular to periplasm | L-lysine [extracellular space] ⇌ L-lysine [periplasm] | several | - | - | -
1,5-Diaminopentane (cadaverine) export, periplasmatic | 1,5-Diaminopentane [cytosol] → 1,5-Diaminopentane [periplasm] | several | - | - | -
1-hydroxy S-ibuprofen-glucuronide diffusion extracellular to periplasm | 1-hydroxy S-ibuprofen-glucuronide [extracellular space] ⇌ 1-hydroxy S-ibuprofen-glucuronide [periplasm] | several | - | - | -
Glucuronate transport in via proton symport (in),1-hydroxy S-ibuprofen-glucuronide, periplasmatic | 1-hydroxy S-ibuprofen-glucuronide [periplasm] + H+ [periplasm] → 1-hydroxy S-ibuprofen-glucuronide [cytosol] + H+ [cytosol] | several | - | - | -
beta-glucuronidase reaction product export,1-hydroxy S-ibuprofen, periplasmatic | 1-hydroxy S-ibuprofen [cytosol] → 1-hydroxy S-ibuprofen [periplasm] | several | - | - | -
1-hydroxy S-ibuprofen diffusion extracellular to periplasm | 1-hydroxy S-ibuprofen [extracellular space] ⇌ 1-hydroxy S-ibuprofen [periplasm] | several | - | - | -
1-OH-midazolam-glucuronide diffusion extracellular to periplasm | 1-OH-midazolam-glucuronide [extracellular space] ⇌ 1-OH-midazolam-glucuronide [periplasm] | several | - | - | -
Glucuronate transport in via proton symport 1-OH-midazolam-glucuronide, periplasmatic | 1-OH-midazolam-glucuronide [periplasm] + H+ [periplasm] → 1-OH-midazolam-glucuronide [cytosol] + H+ [cytosol] | several | - | - | -
beta-glucuronidase reaction product export 1-OH-midazolam, periplasmatic | 1-OH-midazolam [cytosol] → 1-OH-midazolam [periplasm] | several | - | - | -
1-OH-midazolam diffusion extracellular to periplasm | 1-OH-midazolam [extracellular space] ⇌ 1-OH-midazolam [periplasm] | several | - | - | -
2-Dehydro-3-deoxy-D-gluconate diffusion extracellular to periplasm | 2-Dehydro-3-deoxy-D-gluconate [extracellular space] ⇌ 2-Dehydro-3-deoxy-D-gluconate [periplasm] | several | - | - | -
2-dehydro-3-deoxy-D-gluconate transport via proton symport, reversible, periplasmatic | 2-Dehydro-3-deoxy-D-gluconate [periplasm] + H+ [periplasm] ⇌ 2-Dehydro-3-deoxy-D-gluconate [cytosol] + H+ [cytosol] | several | - | - | -
2-Demethylmenaquinone 8 diffusion extracellular to periplasm | 2-Demethylmenaquinone 8 [extracellular space] ⇌ 2-Demethylmenaquinone 8 [periplasm] | several | - | - | -
2-Demethylmenaquinone 8 uptake via ABC transporter, periplasmatic | 2-Demethylmenaquinone 8 [periplasm] + ATP [cytosol] + H2O [cytosol] → 2-Demethylmenaquinone 8 [cytosol] + ADP [cytosol] + H+ [cytosol] + phosphate [cytosol] | several | - | - | -
2-hydroxy-atorvastatin-acyl-glucuronide diffusion extracellular to periplasm | 2-hydroxy-atorvastatin-acyl-glucuronide [extracellular space] ⇌ 2-hydroxy-atorvastatin-acyl-glucuronide [periplasm] | several | - | - | -
Glucuronate transport in via proton symport 2-hydroxy-atorvastatin-acyl-glucuronide, periplasmatic | 2-hydroxy-atorvastatin-acyl-glucuronide [periplasm] + H+ [periplasm] → 2-hydroxy-atorvastatin-acyl-glucuronide [cytosol] + H+ [cytosol] | several | - | - | -
beta-glucuronidase reaction product export 2-hydroxy-atorvastatin-acid / ortho-hydroxy-atorvastatin acid, periplasmatic | 2-hydroxy-atorvastatin-acid / ortho-hydroxy-atorvastatin acid [cytosol] → 2-hydroxy-atorvastatin-acid / ortho-hydroxy-atorvastatin acid [periplasm] | several | - | - | -
2-hydroxy-atorvastatin-acid / ortho-hydroxy-atorvastatin acid diffusion extracellular to periplasm | 2-hydroxy-atorvastatin-acid / ortho-hydroxy-atorvastatin acid [extracellular space] ⇌ 2-hydroxy-atorvastatin-acid / ortho-hydroxy-atorvastatin acid [periplasm] | several | - | - | -
2-hydroxy-atorvastatin-lactone-glucuronide diffusion extracellular to periplasm | 2-hydroxy-atorvastatin-lactone-glucuronide [extracellular space] ⇌ 2-hydroxy-atorvastatin-lactone-glucuronide [periplasm] | several | - | - | -
Glucuronate transport in via proton symport 2-hydroxy-atorvastatin-lactone-glucuronide, periplasmatic | 2-hydroxy-atorvastatin-lactone-glucuronide [periplasm] + H+ [periplasm] → 2-hydroxy-atorvastatin-lactone-glucuronide [cytosol] + H+ [cytosol] | several | - | - | -
beta-glucuronidase reaction product export 2-hydroxy-atorvastatin-lactone / ortho-hydroxy-atorvastatin lactone, periplasmatic | 2-hydroxy-atorvastatin-lactone / ortho-hydroxy-atorvastatin lactone [cytosol] → 2-hydroxy-atorvastatin-lactone / ortho-hydroxy-atorvastatin lactone [periplasm] | several | - | - | -
2-hydroxy-atorvastatin-lactone / ortho-hydroxy-atorvastatin lactone diffusion extracellular to periplasm | 2-hydroxy-atorvastatin-lactone / ortho-hydroxy-atorvastatin lactone [extracellular space] ⇌ 2-hydroxy-atorvastatin-lactone / ortho-hydroxy-atorvastatin lactone [periplasm] | several | - | - | -
2-hydroxy S-ibuprofen-glucuronide diffusion extracellular to periplasm | 2-hydroxy S-ibuprofen-glucuronide [extracellular space] ⇌ 2-hydroxy S-ibuprofen-glucuronide [periplasm] | several | - | - | -
Glucuronate transport in via proton symport (in),2-hydroxy S-ibuprofen-glucuronide, periplasmatic | 2-hydroxy S-ibuprofen-glucuronide [periplasm] + H+ [periplasm] → 2-hydroxy S-ibuprofen-glucuronide [cytosol] + H+ [cytosol] | several | - | - | -
beta-glucuronidase reaction product export,2-hydroxy-S-ibuprofen, periplasmatic | 2-hydroxy-S-ibuprofen [cytosol] → 2-hydroxy-S-ibuprofen [periplasm] | several | - | - | -
2-hydroxy-S-ibuprofen diffusion extracellular to periplasm | 2-hydroxy-S-ibuprofen [extracellular space] ⇌ 2-hydroxy-S-ibuprofen [periplasm] | several | - | - | -
2-Hydroxyphenylacetate diffusion extracellular to periplasm | 2-Hydroxyphenylacetate [extracellular space] ⇌ 2-Hydroxyphenylacetate [periplasm] | several | - | - | -
2-Hydroxyphenylacetate transport in via proton symport reversible, periplasmatic | 2-Hydroxyphenylacetate [periplasm] + H+ [periplasm] ⇌ 2-Hydroxyphenylacetate [cytosol] + H+ [cytosol] | several | - | - | -
2-Oxobutanoate diffusion extracellular to periplasm | 2-Oxobutanoate [extracellular space] ⇌ 2-Oxobutanoate [periplasm] | several | - | - | -
2-Oxobutanoate transport via proton symport, reversible, periplasmatic | 2-Oxobutanoate [periplasm] + H+ [periplasm] ⇌ 2-Oxobutanoate [cytosol] + H+ [cytosol] | several | - | - | -
2-Hydroxy Carbamazepine Glucuronide diffusion extracellular to periplasm | 2-Hydroxy Carbamazepine Glucuronide [extracellular space] ⇌ 2-Hydroxy Carbamazepine Glucuronide [periplasm] | several | - | - | -
Glucuronate transport in via proton symport 2-Hydroxy Carbamazepine Glucuronide, periplasmatic | 2-Hydroxy Carbamazepine Glucuronide [periplasm] + H+ [periplasm] → 2-Hydroxy Carbamazepine Glucuronide [cytosol] + H+ [cytosol] | several | - | - | -
beta-glucuronidase reaction product export 2-Hydroxycarbamazepine, periplasmatic | 2-Hydroxycarbamazepine [cytosol] → 2-Hydroxycarbamazepine [periplasm] | several | - | - | -
2-Hydroxycarbamazepine diffusion extracellular to periplasm | 2-Hydroxycarbamazepine [extracellular space] ⇌ 2-Hydroxycarbamazepine [periplasm] | several | - | - | -
2-Hydroxymetronidazole Glucuronide diffusion extracellular to periplasm | 2-Hydroxymetronidazole Glucuronide [extracellular space] ⇌ 2-Hydroxymetronidazole Glucuronide [periplasm] | several | - | - | -
Glucuronate transport in via proton symport 2-Hydroxymetronidazole Glucuronide, periplasmatic | 2-Hydroxymetronidazole Glucuronide [periplasm] + H+ [periplasm] → 2-Hydroxymetronidazole Glucuronide [cytosol] + H+ [cytosol] | several | - | - | -
beta-glucuronidase reaction product export 2-Hydroxymetronidazole, periplasmatic | 2-Hydroxymetronidazole [cytosol] → 2-Hydroxymetronidazole [periplasm] | several | - | - | -
2-Hydroxymetronidazole diffusion extracellular to periplasm | 2-Hydroxymetronidazole [extracellular space] ⇌ 2-Hydroxymetronidazole [periplasm] | several | - | - | -
(3,4-dihydroxyphenyl)acetate diffusion extracellular to periplasm | (3,4-dihydroxyphenyl)acetate [extracellular space] ⇌ (3,4-dihydroxyphenyl)acetate [periplasm] | several | - | - | -
(3,4-dihydroxyphenyl)acetate transport in via proton symport reversible, periplasmatic | (3,4-dihydroxyphenyl)acetate [periplasm] + H+ [periplasm] ⇌ (3,4-dihydroxyphenyl)acetate [cytosol] + H+ [cytosol] | several | - | - | -
L-dopa diffusion extracellular to periplasm | L-dopa [extracellular space] ⇌ L-dopa [periplasm] | several | - | - | -
L-Dopa/Dopamine antiport, periplasmatic | L-dopa [periplasm] + Dopamine [cytosol] ⇌ L-dopa [cytosol] + Dopamine [periplasm] | several | - | - | -
Dopamine diffusion extracellular to periplasm | Dopamine [extracellular space] ⇌ Dopamine [periplasm] | several | - | - | -
3-hydroxy S-ibuprofen-glucuronide diffusion extracellular to periplasm | 3-hydroxy S-ibuprofen-glucuronide [extracellular space] ⇌ 3-hydroxy S-ibuprofen-glucuronide [periplasm] | several | - | - | -
Glucuronate transport in via proton symport (in),3-hydroxy S-ibuprofen-glucuronide, periplasmatic | 3-hydroxy S-ibuprofen-glucuronide [periplasm] + H+ [periplasm] → 3-hydroxy S-ibuprofen-glucuronide [cytosol] + H+ [cytosol] | several | - | - | -
beta-glucuronidase reaction product export,3-hydroxy S-ibuprofen, periplasmatic | 3-hydroxy S-ibuprofen [cytosol] → 3-hydroxy S-ibuprofen [periplasm] | several | - | - | -
3-hydroxy S-ibuprofen diffusion extracellular to periplasm | 3-hydroxy S-ibuprofen [extracellular space] ⇌ 3-hydroxy S-ibuprofen [periplasm] | several | - | - | -
3-Hydroxyphenylacetate diffusion extracellular to periplasm | 3-Hydroxyphenylacetate [extracellular space] ⇌ 3-Hydroxyphenylacetate [periplasm] | several | - | - | -
3-Hydroxyphenylacetate transport in via proton symport reversible, periplasmatic | 3-Hydroxyphenylacetate [periplasm] + H+ [periplasm] ⇌ 3-Hydroxyphenylacetate [cytosol] + H+ [cytosol] | several | - | - | -
beta-glucuronidase reaction product export 3-methoxy-acetaminophen, periplasmatic | 3-methoxy-acetaminophen [cytosol] → 3-methoxy-acetaminophen [periplasm] | several | - | - | -
3-methoxy-acetaminophen diffusion extracellular to periplasm | 3-methoxy-acetaminophen [extracellular space] ⇌ 3-methoxy-acetaminophen [periplasm] | several | - | - | -
3-Hydroxy Carbamazepine Glucuronide diffusion extracellular to periplasm | 3-Hydroxy Carbamazepine Glucuronide [extracellular space] ⇌ 3-Hydroxy Carbamazepine Glucuronide [periplasm] | several | - | - | -
Glucuronate transport in via proton symport 3-Hydroxy Carbamazepine Glucuronide, periplasmatic | 3-Hydroxy Carbamazepine Glucuronide [periplasm] + H+ [periplasm] → 3-Hydroxy Carbamazepine Glucuronide [cytosol] + H+ [cytosol] | several | - | - | -
beta-glucuronidase reaction product export 3-Hydroxycarbamazepine, periplasmatic | 3-Hydroxycarbamazepine [cytosol] → 3-Hydroxycarbamazepine [periplasm] | several | - | - | -
3-Hydroxycarbamazepine diffusion extracellular to periplasm | 3-Hydroxycarbamazepine [extracellular space] ⇌ 3-Hydroxycarbamazepine [periplasm] | several | - | - | -
3-Hydroxydesloratadine Glucuronide diffusion extracellular to periplasm | 3-Hydroxydesloratadine Glucuronide [extracellular space] ⇌ 3-Hydroxydesloratadine Glucuronide [periplasm] | several | - | - | -
Glucuronate transport in via proton symport 3-Hydroxydesloratadine Glucuronide, periplasmatic | 3-Hydroxydesloratadine Glucuronide [periplasm] + H+ [periplasm] → 3-Hydroxydesloratadine Glucuronide [cytosol] + H+ [cytosol] | several | - | - | -
beta-glucuronidase reaction product export 3-Hydroxydesloratadine, periplasmatic | 3-Hydroxydesloratadine [cytosol] → 3-Hydroxydesloratadine [periplasm] | several | - | - | -
3-Hydroxydesloratadine diffusion extracellular to periplasm | 3-Hydroxydesloratadine [extracellular space] ⇌ 3-Hydroxydesloratadine [periplasm] | several | - | - | -
3-Hydroxy N-Desethylamiodarone Glucuronide (3-Hydroxy_MDEA_Glc) (M15) diffusion extracellular to periplasm | 3-Hydroxy N-Desethylamiodarone Glucuronide (3-Hydroxy_MDEA_Glc) (M15) [extracellular space] ⇌ 3-Hydroxy N-Desethylamiodarone Glucuronide (3-Hydroxy_MDEA_Glc) (M15) [periplasm] | several | - | - | -
Glucuronate transport in via proton symport 3-Hydroxy N-Desethylamiodarone Glucuronide (3-Hydroxy_MDEA_Glc) (M15), periplasmatic | 3-Hydroxy N-Desethylamiodarone Glucuronide (3-Hydroxy_MDEA_Glc) (M15) [periplasm] + H+ [periplasm] → 3-Hydroxy N-Desethylamiodarone Glucuronide (3-Hydroxy_MDEA_Glc) (M15) [cytosol] + H+ [cytosol] | several | - | - | -
beta-glucuronidase reaction product export 3-Hydroxy N-Desethylamiodarone (3-Hydroxy_MDEA) (M8), periplasmatic | 3-Hydroxy N-Desethylamiodarone (3-Hydroxy_MDEA) (M8) [cytosol] → 3-Hydroxy N-Desethylamiodarone (3-Hydroxy_MDEA) (M8) [periplasm] | several | - | - | -
3-Hydroxy N-Desethylamiodarone (3-Hydroxy_MDEA) (M8) diffusion extracellular to periplasm | 3-Hydroxy N-Desethylamiodarone (3-Hydroxy_MDEA) (M8) [extracellular space] ⇌ 3-Hydroxy N-Desethylamiodarone (3-Hydroxy_MDEA) (M8) [periplasm] | several | - | - | -
3-Hydroxymorphinan O-Glucuronide diffusion extracellular to periplasm | 3-Hydroxymorphinan O-Glucuronide [extracellular space] ⇌ 3-Hydroxymorphinan O-Glucuronide [periplasm] | several | - | - | -
Glucuronate transport in via proton symport 3-Hydroxymorphinan O-Glucuronide, periplasmatic | 3-Hydroxymorphinan O-Glucuronide [periplasm] + H+ [periplasm] → 3-Hydroxymorphinan O-Glucuronide [cytosol] + H+ [cytosol] | several | - | - | -
beta-glucuronidase reaction product export 3-Hydroxymorphinan, periplasmatic | 3-Hydroxymorphinan [cytosol] → 3-Hydroxymorphinan [periplasm] | several | - | - | -
3-Hydroxymorphinan diffusion extracellular to periplasm | 3-Hydroxymorphinan [extracellular space] ⇌ 3-Hydroxymorphinan [periplasm] | several | - | - | -
4-Aminobutanoate diffusion extracellular to periplasm | 4-Aminobutanoate [extracellular space] ⇌ 4-Aminobutanoate [periplasm] | several | - | - | -
4-aminobutyrate reversible transport in via proton symport, irreversible, periplasmatic | 4-Aminobutanoate [periplasm] + H+ [periplasm] → 4-Aminobutanoate [cytosol] + H+ [cytosol] | several | - | - | -
4-aminobutyrate/glutamate antiport, periplasmatic | 4-Aminobutanoate [cytosol] + L-glutamate [periplasm] ⇌ 4-Aminobutanoate [periplasm] + L-glutamate [cytosol] | several | - | - | -
4-Aminobenzoate diffusion extracellular to periplasm | 4-Aminobenzoate [extracellular space] ⇌ 4-Aminobenzoate [periplasm] | several | - | - | -
4-aminobenzoic acid transport via proton symport, periplasmatic | 4-Aminobenzoate [periplasm] + H+ [periplasm] → 4-Aminobenzoate [cytosol] + H+ [cytosol] | several | - | - | -
4-Dehydroxytempol 1-O-Glucuronide diffusion extracellular to periplasm | 4-Dehydroxytempol 1-O-Glucuronide [extracellular space] ⇌ 4-Dehydroxytempol 1-O-Glucuronide [periplasm] | several | - | - | -
Glucuronate transport in via proton symport 4-Dehydroxytempol 1-O-Glucuronide, periplasmatic | 4-Dehydroxytempol 1-O-Glucuronide [periplasm] + H+ [periplasm] → 4-Dehydroxytempol 1-O-Glucuronide [cytosol] + H+ [cytosol] | several | - | - | -
beta-glucuronidase reaction product export 4-Dehydroxytempol, periplasmatic | 4-Dehydroxytempol [cytosol] → 4-Dehydroxytempol [periplasm] | several | - | - | -
4-Dehydroxytempol diffusion extracellular to periplasm | 4-Dehydroxytempol [extracellular space] ⇌ 4-Dehydroxytempol [periplasm] | several | - | - | -
4-OH-midazolam-glucuronide diffusion extracellular to periplasm | 4-OH-midazolam-glucuronide [extracellular space] ⇌ 4-OH-midazolam-glucuronide [periplasm] | several | - | - | -
Glucuronate transport in via proton symport 4-OH-midazolam-glucuronide, periplasmatic | 4-OH-midazolam-glucuronide [periplasm] + H+ [periplasm] → 4-OH-midazolam-glucuronide [cytosol] + H+ [cytosol] | several | - | - | -
(4-hydroxyphenyl)acetaldehyde diffusion extracellular to periplasm | (4-hydroxyphenyl)acetaldehyde [extracellular space] ⇌ (4-hydroxyphenyl)acetaldehyde [periplasm] | several | - | - | -
(4-hydroxyphenyl)acetaldehyde transport in via proton symport reversible, periplasmatic | (4-hydroxyphenyl)acetaldehyde [periplasm] + H+ [periplasm] ⇌ (4-hydroxyphenyl)acetaldehyde [cytosol] + H+ [cytosol] | several | - | - | -
beta-glucuronidase reaction product export 4-OH-midazolam, periplasmatic | 4-OH-midazolam [cytosol] → 4-OH-midazolam [periplasm] | several | - | - | -
4-OH-midazolam diffusion extracellular to periplasm | 4-OH-midazolam [extracellular space] ⇌ 4-OH-midazolam [periplasm] | several | - | - | -
4-Hydroxydiclofenac Glucuronide diffusion extracellular to periplasm | 4-Hydroxydiclofenac Glucuronide [extracellular space] ⇌ 4-Hydroxydiclofenac Glucuronide [periplasm] | several | - | - | -
Glucuronate transport in via proton symport 4-Hydroxydiclofenac Glucuronide, periplasmatic | 4-Hydroxydiclofenac Glucuronide [periplasm] + H+ [periplasm] → 4-Hydroxydiclofenac Glucuronide [cytosol] + H+ [cytosol] | several | - | - | -
beta-glucuronidase reaction product export 4-Hydroxydiclofenac, periplasmatic | 4-Hydroxydiclofenac [cytosol] → 4-Hydroxydiclofenac [periplasm] | several | - | - | -
4-Hydroxydiclofenac diffusion extracellular to periplasm | 4-Hydroxydiclofenac [extracellular space] ⇌ 4-Hydroxydiclofenac [periplasm] | several | - | - | -
4-Hydroxybenzyl Ketoprofen Glucuronide diffusion extracellular to periplasm | 4-Hydroxybenzyl Ketoprofen Glucuronide [extracellular space] ⇌ 4-Hydroxybenzyl Ketoprofen Glucuronide [periplasm] | several | - | - | -
Glucuronate transport in via proton symport 4-Hydroxybenzyl Ketoprofen Glucuronide, periplasmatic | 4-Hydroxybenzyl Ketoprofen Glucuronide [periplasm] + H+ [periplasm] → 4-Hydroxybenzyl Ketoprofen Glucuronide [cytosol] + H+ [cytosol] | several | - | - | -
beta-glucuronidase reaction product export 4-Hydroxybenzyl Ketoprofen, periplasmatic | 4-Hydroxybenzyl Ketoprofen [cytosol] → 4-Hydroxybenzyl Ketoprofen [periplasm] | several | - | - | -
4-Hydroxybenzyl Ketoprofen diffusion extracellular to periplasm | 4-Hydroxybenzyl Ketoprofen [extracellular space] ⇌ 4-Hydroxybenzyl Ketoprofen [periplasm] | several | - | - | -
4-Hydroxy Levamisole Glucuronide diffusion extracellular to periplasm | 4-Hydroxy Levamisole Glucuronide [extracellular space] ⇌ 4-Hydroxy Levamisole Glucuronide [periplasm] | several | - | - | -
Glucuronate transport in via proton symport 4-Hydroxy Levamisole Glucuronide, periplasmatic | 4-Hydroxy Levamisole Glucuronide [periplasm] + H+ [periplasm] → 4-Hydroxy Levamisole Glucuronide [cytosol] + H+ [cytosol] | several | - | - | -
beta-glucuronidase reaction product export 4-Hydroxy Levamisole (M1), periplasmatic | 4-Hydroxy Levamisole (M1) [cytosol] → 4-Hydroxy Levamisole (M1) [periplasm] | several | - | - | -
4-Hydroxy Levamisole (M1) diffusion extracellular to periplasm | 4-Hydroxy Levamisole (M1) [extracellular space] ⇌ 4-Hydroxy Levamisole (M1) [periplasm] | several | - | - | -
4-Hydroxymethamphetamine Glucuronide diffusion extracellular to periplasm | 4-Hydroxymethamphetamine Glucuronide [extracellular space] ⇌ 4-Hydroxymethamphetamine Glucuronide [periplasm] | several | - | - | -
Glucuronate transport in via proton symport 4-Hydroxymethamphetamine Glucuronide, periplasmatic | 4-Hydroxymethamphetamine Glucuronide [periplasm] + H+ [periplasm] → 4-Hydroxymethamphetamine Glucuronide [cytosol] + H+ [cytosol] | several | - | - | -
beta-glucuronidase reaction product export 4-Hydroxymethamphetamine, periplasmatic | 4-Hydroxymethamphetamine [cytosol] → 4-Hydroxymethamphetamine [periplasm] | several | - | - | -
4-Hydroxymethamphetamine diffusion extracellular to periplasm | 4-Hydroxymethamphetamine [extracellular space] ⇌ 4-Hydroxymethamphetamine [periplasm] | several | - | - | -
4-Hydroxypropranolol Glucuronide diffusion extracellular to periplasm | 4-Hydroxypropranolol Glucuronide [extracellular space] ⇌ 4-Hydroxypropranolol Glucuronide [periplasm] | several | - | - | -
Glucuronate transport in via proton symport 4-Hydroxypropranolol Glucuronide, periplasmatic | 4-Hydroxypropranolol Glucuronide [periplasm] + H+ [periplasm] → 4-Hydroxypropranolol Glucuronide [cytosol] + H+ [cytosol] | several | - | - | -
beta-glucuronidase reaction product export 4-Hydroxypropanolol, periplasmatic | 4-Hydroxypropanolol [cytosol] → 4-Hydroxypropanolol [periplasm] | several | - | - | -
4-Hydroxypropanolol diffusion extracellular to periplasm | 4-Hydroxypropanolol [extracellular space] ⇌ 4-Hydroxypropanolol [periplasm] | several | - | - | -
4-Hydroxy Triazolam Glucuronide diffusion extracellular to periplasm | 4-Hydroxy Triazolam Glucuronide [extracellular space] ⇌ 4-Hydroxy Triazolam Glucuronide [periplasm] | several | - | - | -
Glucuronate transport in via proton symport 4-Hydroxy Triazolam Glucuronide, periplasmatic | 4-Hydroxy Triazolam Glucuronide [periplasm] + H+ [periplasm] → 4-Hydroxy Triazolam Glucuronide [cytosol] + H+ [cytosol] | several | - | - | -
beta-glucuronidase reaction product export 4-Hydroxytriazolam, periplasmatic | 4-Hydroxytriazolam [cytosol] → 4-Hydroxytriazolam [periplasm] | several | - | - | -
4-Hydroxytriazolam diffusion extracellular to periplasm | 4-Hydroxytriazolam [extracellular space] ⇌ 4-Hydroxytriazolam [periplasm] | several | - | - | -
4-Hydroxyvoriconazole Glucuronide diffusion extracellular to periplasm | 4-Hydroxyvoriconazole Glucuronide [extracellular space] ⇌ 4-Hydroxyvoriconazole Glucuronide [periplasm] | several | - | - | -
Glucuronate transport in via proton symport 4-Hydroxyvoriconazole Glucuronide, periplasmatic | 4-Hydroxyvoriconazole Glucuronide [periplasm] + H+ [periplasm] → 4-Hydroxyvoriconazole Glucuronide [cytosol] + H+ [cytosol] | several | - | - | -
beta-glucuronidase reaction product export 4-Hydroxyvoriconazole, periplasmatic | 4-Hydroxyvoriconazole [cytosol] → 4-Hydroxyvoriconazole [periplasm] | several | - | - | -
4-Hydroxyvoriconazole diffusion extracellular to periplasm | 4-Hydroxyvoriconazole [extracellular space] ⇌ 4-Hydroxyvoriconazole [periplasm] | several | - | - | -
5-aminosalicylic acid (Mesalamine) diffusion extracellular to periplasm | 5-Aminosalicylic Acid (Mesalamine) [extracellular space] ⇌ 5-Aminosalicylic Acid (Mesalamine) [periplasm] | several | - | - | -
5-aminosalicylic acid permease, periplasmatic | 5-Aminosalicylic Acid (Mesalamine) [periplasm] ⇌ 5-Aminosalicylic Acid (Mesalamine) [cytosol] | several | - | - | -
5-Fluorouracil diffusion extracellular to periplasm | 5-Fluorouracil [extracellular space] ⇌ 5-Fluorouracil [periplasm] | several | - | - | -
5-Fluorouracil transport via Faciliated Diffusion, periplasmatic | 5-Fluorouracil [periplasm] ⇌ 5-Fluorouracil [cytosol] | several | - | - | -
5-Methyltetrahydrofolate diffusion extracellular to periplasm | 5-Methyltetrahydrofolate [extracellular space] ⇌ 5-Methyltetrahydrofolate [periplasm] | several | - | - | -
5-hydroxy-fluvastatin-glucuronide diffusion extracellular to periplasm | 5-hydroxy-fluvastatin-glucuronide [extracellular space] ⇌ 5-hydroxy-fluvastatin-glucuronide [periplasm] | several | - | - | -
Glucuronate transport in via proton symport 5-hydroxy-fluvastatin-glucuronide, periplasmatic | 5-hydroxy-fluvastatin-glucuronide [periplasm] + H+ [periplasm] → 5-hydroxy-fluvastatin-glucuronide [cytosol] + H+ [cytosol] | several | - | - | -
beta-glucuronidase reaction product export 5-hydroxy-fluvastatin, periplasmatic | 5-hydroxy-fluvastatin [cytosol] → 5-hydroxy-fluvastatin [periplasm] | several | - | - | -
5-hydroxy-fluvastatin diffusion extracellular to periplasm | 5-hydroxy-fluvastatin [extracellular space] ⇌ 5-hydroxy-fluvastatin [periplasm] | several | - | - | -
5-Hydroxy-Sulfapyridine-O-Glucuronide diffusion extracellular to periplasm | 5-Hydroxy-Sulfapyridine-O-Glucuronide [extracellular space] ⇌ 5-Hydroxy-Sulfapyridine-O-Glucuronide [periplasm] | several | - | - | -
Glucuronate transport in via proton symport 5-Hydroxy-Sulfapyridine-O-Glucuronide, periplasmatic | 5-Hydroxy-Sulfapyridine-O-Glucuronide [periplasm] + H+ [periplasm] → 5-Hydroxy-Sulfapyridine-O-Glucuronide [cytosol] + H+ [cytosol] | several | - | - | -
beta-glucuronidase reaction product export 5-Hydroxy-Sulfapyridine, periplasmatic | 5-Hydroxy-Sulfapyridine [cytosol] → 5-Hydroxy-Sulfapyridine [periplasm] | several | - | - | -
5-Hydroxy-Sulfapyridine diffusion extracellular to periplasm | 5-Hydroxy-Sulfapyridine [extracellular space] ⇌ 5-Hydroxy-Sulfapyridine [periplasm] | several | - | - | -
6-beta-OH-gliclazide-glucuronide diffusion extracellular to periplasm | 6-beta-OH-gliclazide-glucuronide [extracellular space] ⇌ 6-beta-OH-gliclazide-glucuronide [periplasm] | several | - | - | -
Glucuronate transport in via proton symport 6-beta-OH-gliclazide-glucuronide, periplasmatic | 6-beta-OH-gliclazide-glucuronide [periplasm] + H+ [periplasm] → 6-beta-OH-gliclazide-glucuronide [cytosol] + H+ [cytosol] | several | - | - | -
beta-glucuronidase reaction product export 6-beta-OH-gliclazide, periplasmatic | 6-beta-OH-gliclazide [cytosol] → 6-beta-OH-gliclazide [periplasm] | several | - | - | -
6-beta-OH-gliclazide diffusion extracellular to periplasm | 6-beta-OH-gliclazide [extracellular space] ⇌ 6-beta-OH-gliclazide [periplasm] | several | - | - | -
6-hydroxy-fluvastatin-glucuronide diffusion extracellular to periplasm | 6-hydroxy-fluvastatin-glucuronide [extracellular space] ⇌ 6-hydroxy-fluvastatin-glucuronide [periplasm] | several | - | - | -
Glucuronate transport in via proton symport 6-hydroxy-fluvastatin-glucuronide, periplasmatic | 6-hydroxy-fluvastatin-glucuronide [periplasm] + H+ [periplasm] → 6-hydroxy-fluvastatin-glucuronide [cytosol] + H+ [cytosol] | several | - | - | -
beta-glucuronidase reaction product export 6-hydroxy-fluvastatin, periplasmatic | 6-hydroxy-fluvastatin [cytosol] → 6-hydroxy-fluvastatin [periplasm] | several | - | - | -
6-hydroxy-fluvastatin diffusion extracellular to periplasm | 6-hydroxy-fluvastatin [extracellular space] ⇌ 6-hydroxy-fluvastatin [periplasm] | several | - | - | -
7-Aminoclonazepam diffusion extracellular to periplasm | 7-Aminoclonazepam [extracellular space] ⇌ 7-Aminoclonazepam [periplasm] | several | - | - | -
7-beta-OH-gliclazide-glucuronide diffusion extracellular to periplasm | 7-beta-OH-gliclazide-glucuronide [extracellular space] ⇌ 7-beta-OH-gliclazide-glucuronide [periplasm] | several | - | - | -
Glucuronate transport in via proton symport (in),7-beta-OH-gliclazide-glucuronide, periplasmatic | 7-beta-OH-gliclazide-glucuronide [periplasm] + H+ [periplasm] → 7-beta-OH-gliclazide-glucuronide [cytosol] + H+ [cytosol] | several | - | - | -
beta-glucuronidase reaction product export,7-beta-OH-gliclazide, periplasmatic | 7-beta-OH-gliclazide [cytosol] → 7-beta-OH-gliclazide [periplasm] | several | - | - | -
7-beta-OH-gliclazide diffusion extracellular to periplasm | 7-beta-OH-gliclazide [extracellular space] ⇌ 7-beta-OH-gliclazide [periplasm] | several | - | - | -
7-Dehydrochenodeoxycholate diffusion extracellular to periplasm | 7-Dehydrochenodeoxycholate [extracellular space] ⇌ 7-Dehydrochenodeoxycholate [periplasm] | several | - | - | -
3alpha,12alpha-Dihydroxy-7-oxo-5beta-cholanate diffusion extracellular to periplasm | 3alpha,12alpha-Dihydroxy-7-oxo-5beta-cholanate [extracellular space] ⇌ 3alpha,12alpha-Dihydroxy-7-oxo-5beta-cholanate [periplasm] | several | - | - | -
Bile acid transport, 7-Dehydrocholate, periplasmatic | 3alpha,12alpha-Dihydroxy-7-oxo-5beta-cholanate [periplasm] + H+ [periplasm] ⇌ 3alpha,12alpha-Dihydroxy-7-oxo-5beta-cholanate [cytosol] + H+ [cytosol] | several | - | - | -
7-hydroxy-Efavirenz Glucuronide diffusion extracellular to periplasm | 7-hydroxy-Efavirenz Glucuronide [extracellular space] ⇌ 7-hydroxy-Efavirenz Glucuronide [periplasm] | several | - | - | -
Glucuronate transport in via proton symport 7-hydroxy-Efavirenz Glucuronide, periplasmatic | 7-hydroxy-Efavirenz Glucuronide [periplasm] + H+ [periplasm] → 7-hydroxy-Efavirenz Glucuronide [cytosol] + H+ [cytosol] | several | - | - | -
beta-glucuronidase reaction product export 7-hydroxy-Efavirenz, periplasmatic | 7-hydroxy-Efavirenz [cytosol] → 7-hydroxy-Efavirenz [periplasm] | several | - | - | -
7-hydroxy-Efavirenz diffusion extracellular to periplasm | 7-hydroxy-Efavirenz [extracellular space] ⇌ 7-hydroxy-Efavirenz [periplasm] | several | - | - | -
8,14-Dihydroxyefavirenz Glucuronide diffusion extracellular to periplasm | 8,14-Dihydroxyefavirenz Glucuronide [extracellular space] ⇌ 8,14-Dihydroxyefavirenz Glucuronide [periplasm] | several | - | - | -
Glucuronate transport in via proton symport 8 14-Dihydroxyefavirenz Glucuronide, periplasmatic | 8,14-Dihydroxyefavirenz Glucuronide [periplasm] + H+ [periplasm] → 8,14-Dihydroxyefavirenz Glucuronide [cytosol] + H+ [cytosol] | several | - | - | -
beta-glucuronidase reaction product export 8 14-Dihydroxyefavirenz, periplasmatic | 8,14-Dihydroxyefavirenz [cytosol] → 8,14-Dihydroxyefavirenz [periplasm] | several | - | - | -
8,14-Dihydroxyefavirenz diffusion extracellular to periplasm | 8,14-Dihydroxyefavirenz [extracellular space] ⇌ 8,14-Dihydroxyefavirenz [periplasm] | several | - | - | -
8-hydroxy-Efavirenz Glucuronide diffusion extracellular to periplasm | 8-hydroxy-Efavirenz Glucuronide [extracellular space] ⇌ 8-hydroxy-Efavirenz Glucuronide [periplasm] | several | - | - | -
Glucuronate transport in via proton symport 8-hydroxy-Efavirenz Glucuronide, periplasmatic | 8-hydroxy-Efavirenz Glucuronide [periplasm] + H+ [periplasm] → 8-hydroxy-Efavirenz Glucuronide [cytosol] + H+ [cytosol] | several | - | - | -
beta-glucuronidase reaction product export 8-hydroxy-Efavirenz, periplasmatic | 8-hydroxy-Efavirenz [cytosol] → 8-hydroxy-Efavirenz [periplasm] | several | - | - | -
8-hydroxy-Efavirenz diffusion extracellular to periplasm | 8-hydroxy-Efavirenz [extracellular space] ⇌ 8-hydroxy-Efavirenz [periplasm] | several | - | - | -
N-Acetyl-5-Aminosalicylic Acid permease, periplasmatic | N-Acetyl-5-Aminosalicylic Acid [cytosol] ⇌ N-Acetyl-5-Aminosalicylic Acid [periplasm] | several | - | - | -
N-Acetyl-5-Aminosalicylic Acid diffusion extracellular to periplasm | N-Acetyl-5-Aminosalicylic Acid [extracellular space] ⇌ N-Acetyl-5-Aminosalicylic Acid [periplasm] | several | - | - | -
acetaldehyde diffusion extracellular to periplasm | Acetaldehyde [extracellular space] ⇌ Acetaldehyde [periplasm] | several | - | - | -
Acetaldehyde Reversible Transport, periplasmatic | Acetaldehyde [periplasm] ⇌ Acetaldehyde [cytosol] | several | - | - | -
N-acetyl-D-glucosamine diffusion extracellular to periplasm | N-acetyl-D-glucosamine [extracellular space] ⇌ N-acetyl-D-glucosamine [periplasm] | several | - | - | -
N-Acetyl-D-glucosamine transport via PEP:Pyr PTS, periplasmatic | N-acetyl-D-glucosamine [periplasm] + Phosphoenolpyruvate [cytosol] → N-acetyl-D-glucosamine 6-phosphate(2-) [cytosol] + Pyruvate [cytosol] | several | - | - | -
N-Acetylisoniazid permease, periplasmatic | N-Acetylisoniazid [cytosol] ⇌ N-Acetylisoniazid [periplasm] | several | - | - | -
N-Acetylisoniazid diffusion extracellular to periplasm | N-Acetylisoniazid [extracellular space] ⇌ N-Acetylisoniazid [periplasm] | several | - | - | -
Acetaminophen glucuronide diffusion extracellular to periplasm | Acetaminophen glucuronide [extracellular space] ⇌ Acetaminophen glucuronide [periplasm] | several | - | - | -
Glucuronate transport in via proton symport Acetaminophen glucuronide, periplasmatic | Acetaminophen glucuronide [periplasm] + H+ [periplasm] → Acetaminophen glucuronide [cytosol] + H+ [cytosol] | several | - | - | -
Acetaminophen Glucuronide diffusion extracellular to periplasm | Acetaminophen Glucuronide [extracellular space] ⇌ Acetaminophen Glucuronide [periplasm] | several | - | - | -
Glucuronate transport in via proton symport Acetaminophen Glucuronide, periplasmatic | Acetaminophen Glucuronide [periplasm] + H+ [periplasm] → Acetaminophen Glucuronide [cytosol] + H+ [cytosol] | several | - | - | -
beta-glucuronidase reaction product export Acetaminophen, periplasmatic | acetaminophen/ paracetamol [cytosol] → acetaminophen/ paracetamol [periplasm] | several | - | - | -
acetaminophen/ paracetamol diffusion extracellular to periplasm | acetaminophen/ paracetamol [extracellular space] ⇌ acetaminophen/ paracetamol [periplasm] | several | - | - | -
Acetyl 4-Aminobenzoylglycine Glucuronide diffusion extracellular to periplasm | Acetyl 4-Aminobenzoylglycine Glucuronide [extracellular space] ⇌ Acetyl 4-Aminobenzoylglycine Glucuronide [periplasm] | several | - | - | -
Glucuronate transport in via proton symport Acetyl 4-Aminobenzoylglycine Glucuronide, periplasmatic | Acetyl 4-Aminobenzoylglycine Glucuronide [periplasm] + H+ [periplasm] → Acetyl 4-Aminobenzoylglycine Glucuronide [cytosol] + H+ [cytosol] | several | - | - | -
beta-glucuronidase reaction product export Acetyl 4-Aminobenzoylglycine, periplasmatic | Acetyl 4-Aminobenzoylglycine [cytosol] → Acetyl 4-Aminobenzoylglycine [periplasm] | several | - | - | -
Acetyl 4-Aminobenzoylglycine diffusion extracellular to periplasm | Acetyl 4-Aminobenzoylglycine [extracellular space] ⇌ Acetyl 4-Aminobenzoylglycine [periplasm] | several | - | - | -
acetate diffusion extracellular to periplasm | Acetate [extracellular space] ⇌ Acetate [periplasm] | several | - | - | -
acetate transporter, periplasmatic | Acetate [periplasm] ⇌ Acetate [cytosol] | several | - | - | -
Adenosine diffusion extracellular to periplasm | Adenosine [extracellular space] ⇌ Adenosine [periplasm] | several | - | - | -
Adenosine Transport Cnt3, periplasmatic | Adenosine [periplasm] + H+ [periplasm] ⇌ Adenosine [cytosol] + H+ [cytosol] | several | - | - | -
Adenosylcobalamin diffusion extracellular to periplasm | Adenosylcobalamin [extracellular space] ⇌ Adenosylcobalamin [periplasm] | several | - | - | -